# Cardiolipin Biosynthesis CL(13:0/i-13:0/i-14:0/i-24:0) (SMP0271664)

Organism: Mus musculus
Category: Metabolite Pathway / Metabolic

## Description
Cardiolipin (CL) is an important component of the inner mitochondrial membrane where it constitutes about 20% of the total lipid composition. It is essential for the optimal function of numerous enzymes that are involved in mitochondrial energy metabolism (Wikipedia). Cardiolipin biosynthesis occurs mainly in the mitochondria, but there also exists an alternative synthesis route for CDP-diacylglycerol that takes place in the endoplasmic reticulum. This second route may supplement this pathway. All membrane-localized enzymes are coloured dark green in the image. First, dihydroxyacetone phosphate (or glycerone phosphate) from glycolysis is used by the cytosolic enzyme glycerol-3-phosphate dehydrogenase [NAD(+)] to synthesize sn-glycerol 3-phosphate. Second, the mitochondrial outer membrane enzyme glycerol-3-phosphate acyltransferase esterifies an acyl-group to the sn-1 position of sn-glycerol 3-phosphate to form 1-acyl-sn-glycerol 3-phosphate (lysophosphatidic acid or LPA). Third, the enzyme 1-acyl-sn-glycerol-3-phosphate acyltransferase converts LPA into phosphatidic acid (PA or 1,2-diacyl-sn-glycerol 3-phosphate) by esterifying an acyl-group to the sn-2 position of the glycerol backbone. PA is then transferred to the inner mitochondrial membrane to continue cardiolipin synthesis. Fourth, magnesium-dependent phosphatidate cytidylyltransferase catalyzes the conversion of PA into CDP-diacylglycerol. Fifth, CDP-diacylglycerol--glycerol-3-phosphate 3-phosphatidyltransferase synthesizes phosphatidylglycerophosphate (PGP). Sixth, phosphatidylglycerophosphatase and protein-tyrosine phosphatase dephosphorylates PGP to form phosphatidylglycerol (PG). Last, cardiolipin synthase catalyzes the synthesis of cardiolipin by transferring a phosphatidyl group from a second CDP-diacylglycerol to PG. It requires a divalent metal cation cofactor.

## Proteins
Glycerol-3-phosphate dehydrogenase [NAD(+)], cytoplasmic (Gpd1, P13707); Glycerol-3-phosphate dehydrogenase [NAD(+)], cytoplasmic (Gpd1, Q5DTS5); 1-Acyl-sn-glycerol-3-phosphate acyltransferase epsilon (Agpat5, Q9D1E8); 1-acyl-sn-glycerol-3-phosphate acyltransferase epsilon (Agpat5, Q8CGN6); Phosphatidate cytidylyltransferase 2 (Cds2, Q99L43); Phosphatidate cytidylyltransferase 2 (Cds2, Q6NSU1); CDP-diacylglycerol--glycerol-3-phosphate 3-phosphatidyltransferase, mitochondrial (Pgs1, Q8BHF7); CDP-diacylglycerol--glycerol-3-phosphate 3-phosphatidyltransferase, mitochondrial (Pgs1, Q8R4R7); Phosphatidylglycerophosphatase and protein-tyrosine phosphatase 1 (Ptpmt1, Q66GT5); Phosphatidylglycerophosphatase and protein-tyrosine phosphatase 1 (Ptpmt1, Q9D622); Glycerol-3-phosphate acyltransferase; Cardiolipin synthase

## Genes in the diagram
Gpam, Crls1

## Metabolites
CDP-DG(i-14:0/i-24:0); Coenzyme A; Cytidine monophosphate; Cytidine triphosphate; Dihydroxyacetone phosphate; Glycerol 3-phosphate; Hydrogen Ion; Isotridecanoyl-CoA; NAD; NADH; PG(16:0/16:0); Phosphate; Pyrophosphate; Tridecanoyl-CoA; Water

## Reactions among these elements
1. Dihydroxyacetone phosphate + NADH => Glycerol 3-phosphate + NAD; catalysed by Glycerol-3-phosphate dehydrogenase [NAD(+)], cytoplasmic (Gpd1)

## References
PMID 3027100, PMID 3755721, PMID 3015943, PMID 1721057, PMID 16682971, PMID 16141072